One subsystem of Listeria_monocytogenes_4b_F2365 (opencobra/cobratoolbox), a genome-scale metabolic model of Listeria monocytogenes ATCC 19115: 5 reactions and 3 genes.

- Acetoacetyl-CoA + acetate <=> acetoacetate + Acetyl-CoA in the cytosol. Acetyl-CoA:acetoacetyl-CoA transferase, reversible, encoded by 265669.14.peg.2191.
- (R)-Acetoin + Coenzyme A + Nicotinamide adenine dinucleotide <=> acetaldehyde + Acetyl-CoA + proton + Nicotinamide adenine dinucleotide - reduced in the cytosol. acetoin dehydrogenase complex, no gene assigned.
- acetate + Butanoyl-CoA <=> Acetyl-CoA + butyrate in the cytosol. Acetyl-CoA:butyrate-CoA transferase, reversible, encoded by 265669.14.peg.2191.
- ATP + butyrate <=> ADP + Butanoyl phosphate in the cytosol. Butyrate kinase, reversible (EC 2.7.2.7), encoded by 265669.14.peg.1380.
- (S)-2-Acetolactate + proton => (R)-Acetoin + carbon dioxide in the cytosol. acetolactate decarboxylase (EC 4.1.1.5), encoded by 265669.14.peg.2000.

Subsystem: Butanoate metabolism